A KEGG organism pathway
Organism: Chitinophaga sp. XS-30 (Prokaryotes > Bacteria > Bacteroidota > Chitinophaga)
Projected from a reference pathway through KEGG orthologs, so not all of it need apply to this organism.

Interactions and regulation (reference wiring, genes placed by orthology):
  Key: -> activation, -| inhibition, => induced expression, =| repressed expression, --- binding, -+- dissociation, ..> indirect effect, -/- lost interaction, ... state change.
  FW415_08060 [MMAB] -> Cob(II)alamin (binding/association)
  Cobamide coenzyme --- meaB

Genes:
  FW415_08060: cob(I)yrinic acid a,c-diamide adenosyltransferase [K00798; EC 2.5.1.17]
  meaB (FW415_02920): methylmalonyl Co-A mutase-associated GTPase MeaB [K07588; EC 3.6.5.-]
  FW415_04970: 5-methyltetrahydrofolate--homocysteine methyltransferase [K00548; EC 2.1.1.13]
  metH (FW415_04975): methionine synthase [K00548; EC 2.1.1.13]

The pathway described above: Cobalamin transport and metabolism - Chitinophaga sp. XS-30
KEGG pathway chit04980
Class: Organismal Systems > Digestive system
